One subsystem of . (ModelSEED/MicrobiomeNotebooks), a genome-scale metabolic model of Alistipes putredinis DSM 17216: 3 reactions and 4 genes.
The model file names no subsystems; reactions are grouped by the subsystem or pathway that their identifiers have in BiGG, VMH, KEGG or MetaCyc, so a group may be only a fragment of its pathway.

reaction | equation | compartment | EC | gene rule | PMID
rxn03397_c0 | S-Adenosyl-L-methionine + 2-Octaprenyl-6-methoxy-1,4-benzoquinone => S-Adenosyl-homocysteine + H+ + 2-Octaprenyl-3-methyl-6-methoxy-1,4-benzoquinone | cytosol | 2.1.1.201 | MDNHKG_10375 | -
L-Tyrosine:2-oxoglutarate aminotransferase | 2-Oxoglutarate + L-Tyrosine <=> L-Glutamate + p-hydroxyphenylpyruvate | cytosol | 2.6.1.1, 2.6.1.5, 2.6.1.57 | MDNHKG_02650 or MDNHKG_08475 or MDNHKG_08475 | -
dehypoxanthine futalosine:S-adenosyl-L-methionine oxidoreductase (cyclizing) | S-Adenosyl-L-methionine + Dehypoxanthine futalosine => L-Methionine + H+ + 5'-Deoxyadenosine + Cyclic de-hypoxanthine futalosine | cytosol | 1.21.98.1, 1.21.99.2 | MDNHKG_02830 | -

Subsystem: Ubiquinone and other terpenoid-quinone biosynthesis